AGORA2 Staphylococcus epidermidis VCU117: Squalene and cholesterol synthesis
Organism: Staphylococcus epidermidis VCU117
7 reactions and 16 genes.

reaction | equation | compartment | EC | gene rule | PMID
(2E,6E)-farnesyl-diphosphate diphosphate-lyase(alpha-farnesene-forming) | Farnesyl diphosphate <=> alpha-Farnesene + Diphosphate | cytosol | - | aroC or SEVCU117_RS01030 | -
Hydroxymethylglutaryl CoA reductase (ir) | 2 H+ + Hydroxymethylglutaryl-CoA + 2 NADH => CoA + (R)-mevalonate + 2 NAD+ | cytosol | 1.1.1.88 | SEVCU117_RS00635 | -
Mevalonate Kinase (ATP) Cytosol | ATP + (R)-mevalonate => (R)-5-phosphonatomevalonate(3-) + ADP + H+ | cytosol | - | (WP_002445774.1 or SEVCU117_RS11215) or (SEVCU117_RS00110 or WP_001830023.1) | -
Phosphomevalonate Kinase, Cytosol | (R)-5-phosphonatomevalonate(3-) + ATP => (R)-5-Diphosphomevalonate + ADP | cytosol | - | EQW00_RS10825 or SEVCU117_RS11205 | -
Diphosphomevalonate Decarboxylase, Cytosol | (R)-5-Diphosphomevalonate + ATP => ADP + CO2 + Isopentenyl diphosphate + phosphate | cytosol | - | (SEVCU117_RS11210 or WP_002469363.1) or WP_002468824.1 | -
Isopentenyl-Diphosphate D-Isomerase | Isopentenyl diphosphate <=> Dimethylallyl diphosphate | cytosol | 5.3.3.2 | SEVCU117_RS10555 or SEVCU117_RS08575 | -
Hydroxymethylglutaryl CoA synthase | CoA + H+ + Hydroxymethylglutaryl-CoA <=> Acetoacetyl-CoA + Acetyl-CoA + H2O | cytosol | 2.3.3.10 | SEVCU117_RS00630 or WP_002456031.1 | -